One subsystem of E. coli pyk5h (JBEI/jqmm), a genome-scale metabolic model of Escherichia coli str. K-12 substr. MG1655: 9 reactions and 9 genes.

reaction | equation | compartment | EC | gene rule | PMID
AHC | S Adenosyl L homocysteine + H2O <-> Adenosine + L Homocysteine | cytosol | - | - | -
Methionine synthase | 5 Methyltetrahydrofolate + L Homocysteine -> L Methionine + 5 6 7 8 Tetrahydrofolate | cytosol | 2.1.1.13 | metH [b4019] or metE [b3829] | -
Methionine adenosyltransferase | ATP + H2O + L Methionine -> S Adenosyl L methionine + Phosphate + Diphosphate | cytosol | 2.5.1.6 | metK [b2942] | -
S-adenosylhomocysteine nucleosidase | S Adenosyl L homocysteine + H2O -> Adenine + S Ribosyl L homocysteine | cytosol | 3.2.2.9 | mtn [b0159] | -
S-ribosylhomocysteine cleavage enzyme | S Ribosyl L homocysteine -> 4 5 dihydroxy 2 3 pentanedione + L Homocysteine | cytosol | 4.4.1.21 | luxS [b2687] | -
4,5-dihydroxy-2,3-pentanedione cyclization (spontaneous) | 4 5 dihydroxy 2 3 pentanedione -> H2O + 4 hydroxy 5 methyl 3 2H furanone | cytosol | - | - | -
Homoserine O-succinyltransferase | L Homoserine + Succinyl CoA -> CoA + O Succinyl L homoserine | cytosol | 2.3.1.46 | metA [b4013] | -
O-succinylhomoserine lyase (L-cysteine) | L Cysteine + O Succinyl L homoserine -> L Cystathionine + H + Succinate | cytosol | 2.5.1.48 | metB [b3939] | -
Cystathionine b-lyase | L Cystathionine + H2O -> L Homocysteine + Ammonium + Pyruvate | cytosol | 4.4.1.8 | metC [b3008] or malY [b1622] | -

Genes: mtn, metC, malY, metA, metK, metH, metE, luxS, metB

Subsystem: Methionine Metabolism